Primary bile acid biosynthesis in Methylocystis parvus
Subsystem of iMJC1_nov23 (hanepira/GSMM_iMJC1), a genome-scale metabolic model of Methylocystis parvus. It holds 6 reactions and 2 genes.
The model file names no subsystems; reactions are grouped by the subsystem or pathway that their identifiers have in BiGG, VMH, KEGG or MetaCyc, so a group may be only a fragment of its pathway.

1. chenodeoxycholoyltaurine amidohydrolase (rxn02796_c0), EC 3.5.1.24, 3.5.1.74
   H2O + Taurochenodeoxycholate <=> Taurine + Chenodiol  (cytosol_0)
   Genes: OGR47_17105 or OGR47_17105

2. Taurocholate amidohydrolase (rxn02015_c0), EC 3.5.1.24
   H2O + Taurocholate <=> Taurine + Cholate  (cytosol_0)

3. Glycocholate amidohydrolase (rxn04068_c0), EC 3.5.1.24
   H2O + Glycocholate <=> Glycine + Cholate  (cytosol_0)
   Genes: OGR47_17105 or OGR47_17105

4. Glycochenodeoxycholate amidohydrolase (rxn02795_c0), EC 3.5.1.24
   H2O + Glycochenodeoxycholate <=> Glycine + Chenodiol  (cytosol_0)
   Genes: OGR47_17105 or OGR47_17105

5. 3alpha 7alpha 12alpha 24 tetrahydroxy 5beta cholestanoyl CoA NAD plus oxidoreductase (rxn03289_c0), EC 1.1.1.35
   NAD + 3alpha,7alpha,12alpha,24-Tetrahydroxy-5beta-cholestanoyl-CoA <=> NADH + H+ + 3alpha,7alpha,12alpha-Trihydroxy-5beta-24-oxocholestanoyl-CoA  (cytosol_0)
   Genes: OGR47_02930

6. 3alpha 7alpha 24 trihydroxy 5beta cholestanoyl CoA NAD plus oxidoreductase (rxn03287_c0), EC 1.1.1.35
   NAD + 3alpha,7alpha,24-Trihydroxy-5beta-cholestanoyl-CoA <=> NADH + H+ + 3alpha,7alpha-Dihydroxy-5beta-24-oxocholestanoyl-CoA  (cytosol_0)
   Genes: OGR47_02930